AGORA2 Staphylococcus aureus 930918 3: Naphthalene degradation
Organism: Staphylococcus aureus 930918 3
3 reactions and 1 gene.

1. salicylate,NADH:oxygen oxidoreductase, EC 1.14.13.1
   4-Hydroxymethylsalicylate + 2 H+ + NADH + O2 => 4-Hydroxymethylcatechol + CO2 + H2O + NAD+  (cytosol)
   Genes: SA930_RS07500

2. salicylate,NADH:oxygen oxidoreductase, EC 1.14.13.1
   2 H+ + m-Cresotic acid + NADH + O2 => 4-Methylcatechol + CO2 + H2O + NAD+  (cytosol)
   Genes: SA930_RS07500

3. salicylate,NADH:oxygen oxidoreductase, EC 1.14.13.1
   3-Methylsalicylate + 2 H+ + NADH + O2 => 3-Methylcatechol + CO2 + H2O + NAD+  (cytosol)
   Genes: SA930_RS07500